Carter_MODEL (jplfaria/play): Tropane, piperidine and pyridine alkaloid biosynthesis
Organism: an organism or community that the file does not name
3 reactions.
The model file names no subsystems; reactions are grouped by the subsystem or pathway that their identifiers have in BiGG, VMH, KEGG or MetaCyc, so a group may be only a fragment of its pathway.

- L-Lysine + NAD + H2O <-> Allysine + NADH + NH3 + H+ in the c. L-Lysine:NAD+ 6-oxidoreductase (deaminating), no gene assigned.
- Cocaine + H2O <-> Methyl ecgonine + Benzoate in the c. carboxylesterase, no gene assigned.
- Atropine + H2O <-> Tropine + Tropate in the c. Atropine acylhydrolase, no gene assigned.